Histidine metabolism in Lacticaseibacillus casei
Subsystem of Lactobacillus casei (jmcamza/biotech-strains-gems), a genome-scale metabolic model of Lacticaseibacillus casei. It holds 10 reactions and 12 genes.
The model file names no subsystems; reactions are grouped by the subsystem or pathway that their identifiers have in BiGG, VMH, KEGG or MetaCyc, so a group may be only a fragment of its pathway.

reaction | equation | compartment | EC | gene rule | PMID
HISTP: Histidinol-phosphatase | H2O + L-Histidinol phosphate => L-Histidinol + Phosphate | cytosol | 3.1.3.15 | WP_087912017.1 or WP_087913105.1 | -
HISTD: Histidinol dehydrogenase | H2O + L-Histidinol + 2 NAD+ => 3 H+ + L-Histidine + 2 NADH | cytosol | 1.1.1.23 | WP_087912154.1 | -
NFORGLUAH: N-Formyl-L-glutamate amidohydrolase | H2O + N-Formyl-L-glutamate => Formate + L-Glutamate + 2 H+ | cytosol | 3.5.1.68 | WP_087912217.1 | -
PRPPS: Phosphoribosylpyrophosphate synthetase | ATP + Alpha-D-Ribose 5-phosphate <=> AMP + H+ + 5-Phospho-alpha-D-ribose 1-diphosphate | cytosol | 2.7.6.1 | WP_003567718.1 | -
ATPPRT: ATP phosphoribosyltransferase | ATP + 5-Phospho-alpha-D-ribose 1-diphosphate => Diphosphate + 1-(5-Phosphoribosyl)-ATP | cytosol | 2.4.2.17 | WP_087912155.1 | -
PRATPP: Phosphoribosyl-ATP pyrophosphatase | H2O + 1-(5-Phosphoribosyl)-ATP => H+ + Diphosphate + 1-(5-Phosphoribosyl)-AMP | cytosol | 3.6.1.31 | WP_087912148.1 or WP_087912149.1 | -
PRAMPC: Phosphoribosyl-AMP cyclohydrolase | H2O + 1-(5-Phosphoribosyl)-AMP => 1-(5-Phosphoribosyl)-5-[(5-phosphoribosylamino)methylideneamino]imidazole-4-carboxamide | cytosol | 3.5.4.19 | WP_087912149.1 | -
PRMICI: 1-(5-phosphoribosyl)-5-[(5-phosphoribosylamino)methylideneamino)imidazole-4-carboxamide isomerase | 1-(5-Phosphoribosyl)-5-[(5-phosphoribosylamino)methylideneamino]imidazole-4-carboxamide <=> 5-[(5-phospho-1-deoxyribulos-1-ylamino)methylideneamino]-1-(5-phosphoribosyl)imidazole-4-carboxamide | cytosol | 5.3.1.16 | WP_087912151.1 | -
IG3PS: Imidazole-glycerol-3-phosphate synthase | L-Glutamine + 5-[(5-phospho-1-deoxyribulos-1-ylamino)methylideneamino]-1-(5-phosphoribosyl)imidazole-4-carboxamide => 5-Amino-1-(5-Phospho-D-ribosyl)imidazole-4-carboxamide + D-erythro-1-(Imidazol-4-yl)glycerol 3-phosphate + L-Glutamate + H+ | cytosol | 4.1.3.- | WP_087912150.1 or (WP_087912150.1 and WP_087912152.1) | -
IGPDH: Imidazoleglycerol-phosphate dehydratase | D-erythro-1-(Imidazol-4-yl)glycerol 3-phosphate => H2O + 3-(Imidazol-4-yl)-2-oxopropyl phosphate | cytosol | 4.2.1.19 | WP_087912153.1 | -

Genes: WP_087912155.1, WP_087912154.1, WP_087912017.1, WP_087913105.1, WP_087912150.1, WP_087912152.1, WP_087912153.1, WP_087912217.1, WP_087912149.1, WP_087912148.1, WP_087912151.1, WP_003567718.1